Glycine, serine and threonine metabolism in Lactobacillus crispatus
Subsystem of Lactobacillus crispatus strain UMNLC1 (Tjmoutinho/Lactobacillus), a genome-scale metabolic model of Lactobacillus crispatus. It holds 15 reactions and 13 genes.
The model file names no subsystems; reactions are grouped by the subsystem or pathway that their identifiers have in BiGG, VMH, KEGG or MetaCyc, so a group may be only a fragment of its pathway.

- ATP + L-Aspartate ⇌ ADP + 4-Phospho-L-aspartate in the cytosol. ATP:L-aspartate 4-phosphotransferase (EC 2.7.2.4), encoded by 47770__SBML_DOTCSBML_DOT__peg_._2192 or 47770__SBML_DOTCSBML_DOT__peg_._837.
- NADPH + H+ + 4-Phospho-L-aspartate → NADP + Phosphate + L-Aspartate4-semialdehyde in the cytosol. L-Aspartate-4-semialdehyde:NADP+ oxidoreductase (phosphorylating) (EC 1.2.1.11), encoded by 47770__SBML_DOTCSBML_DOT__peg_._2185 or 47770__SBML_DOTCSBML_DOT__peg_._2185.
- NAD + L-Homoserine ⇌ NADH + H+ + L-Aspartate4-semialdehyde in the cytosol. L-Homoserine:NAD+ oxidoreductase (EC 1.1.1.3), encoded by 47770__SBML_DOTCSBML_DOT__peg_._835 or 47770__SBML_DOTCSBML_DOT__peg_._835.
- NADP + L-Homoserine ⇌ NADPH + H+ + L-Aspartate4-semialdehyde in the cytosol. L-Homoserine:NADP+ oxidoreductase (EC 1.1.1.3), encoded by 47770__SBML_DOTCSBML_DOT__peg_._835 or 47770__SBML_DOTCSBML_DOT__peg_._835.
- ATP + Glycerate ⇌ ADP + H+ + 3-Phosphoglycerate in the cytosol. ATP:(R)-glycerate 3-phosphotransferase (EC 2.7.1.31), encoded by 47770__SBML_DOTCSBML_DOT__peg_._934 or 47770__SBML_DOTCSBML_DOT__peg_._1136.
- H2O + Glycine + 5-10-Methylenetetrahydrofolate ⇌ L-Serine + Tetrahydrofolate in the cytosol. 5,10-Methylenetetrahydrofolate:glycine hydroxymethyltransferase (EC 2.1.2.1), encoded by 47770__SBML_DOTCSBML_DOT__peg_._1111.
- L-Serine → NH3 + Pyruvate in the cytosol. L-serine ammonia-lyase (EC 4.2.1.13, 4.3.1.17, 4.3.1.19), encoded by 47770__SBML_DOTCSBML_DOT__peg_._520 and 47770__SBML_DOTCSBML_DOT__peg_._521.
- NADP + Glycerate ⇌ NADPH + H+ + Hydroxypyruvate in the cytosol. D-Glycerate:NADP+ 2-oxidoreductase (EC 1.1.1.79, 1.1.1.81), encoded by 47770__SBML_DOTCSBML_DOT__peg_._2082 or 47770__SBML_DOTCSBML_DOT__peg_._2082.
- NAD + Glycerate ⇌ NADH + H+ + Hydroxypyruvate in the cytosol. D-Glycerate:NAD+ 2-oxidoreductase (EC 1.1.1.26, 1.1.1.29, 1.1.1.81), encoded by 47770__SBML_DOTCSBML_DOT__peg_._2082 or 47770__SBML_DOTCSBML_DOT__peg_._2082 or 47770__SBML_DOTCSBML_DOT__peg_._2082.
- ATP + L-Homoserine ⇌ ADP + H+ + O-Phospho-L-homoserine in the cytosol. ATP:L-homoserine O-phosphotransferase (EC 2.7.1.39), encoded by 47770__SBML_DOTCSBML_DOT__peg_._834.
- H2O + O-Phospho-L-homoserine → Phosphate + L-Threonine in the cytosol. O-phospho-L-homoserine phosphate-lyase (adding water;L-threonine-forming) (EC 4.2.3.1, 4.2.99.2), encoded by 47770__SBML_DOTCSBML_DOT__peg_._836.
- NADP + Choline ⇌ NADPH + H+ + Betaine aldehyde in the cytosol. rxn12191 (EC 1.1.1.-, 1.1.1.1), encoded by 47770__SBML_DOTCSBML_DOT__peg_._2218.
- NAD + Choline ⇌ NADH + H+ + Betaine aldehyde in the cytosol. choline dehydrogenase (EC 1.1.1.1), encoded by 47770__SBML_DOTCSBML_DOT__peg_._2218.
- NAD + 1-Aminopropan-2-ol → NADH + H+ + Aminoacetone in the cytosol. (R)-1-Aminopropan-2-ol:NAD+ oxidoreductase (EC 1.1.1.75), no gene assigned.
- H2O + O2 + Aminoacetone → NH3 + H2O2 + 2-Oxopropanal in the cytosol. Aminoacetone:oxygen oxidoreductase(deaminating)(flavin-containing) (EC 1.4.3.21, 1.4.3.4), no gene assigned.